Cardiolipin Biosynthesis CL(16:0/18:4(6Z,9Z,12Z,15Z)/18:0/22:6(4Z,7Z,10Z,13Z,16Z,19Z)) (SMP0281070)

Organism: Mus musculus
Category: Metabolite Pathway / Metabolic

Description
Cardiolipin (CL) is an important component of the inner mitochondrial membrane where it constitutes about 20% of the total lipid composition. It is essential for the optimal function of numerous enzymes that are involved in mitochondrial energy metabolism (Wikipedia). Cardiolipin biosynthesis occurs mainly in the mitochondria, but there also exists an alternative synthesis route for CDP-diacylglycerol that takes place in the endoplasmic reticulum. This second route may supplement this pathway. All membrane-localized enzymes are coloured dark green in the image. First, dihydroxyacetone phosphate (or glycerone phosphate) from glycolysis is used by the cytosolic enzyme glycerol-3-phosphate dehydrogenase [NAD(+)] to synthesize sn-glycerol 3-phosphate. Second, the mitochondrial outer membrane enzyme glycerol-3-phosphate acyltransferase esterifies an acyl-group to the sn-1 position of sn-glycerol 3-phosphate to form 1-acyl-sn-glycerol 3-phosphate (lysophosphatidic acid or LPA). Third, the enzyme 1-acyl-sn-glycerol-3-phosphate acyltransferase converts LPA into phosphatidic acid (PA or 1,2-diacyl-sn-glycerol 3-phosphate) by esterifying an acyl-group to the sn-2 position of the glycerol backbone. PA is then transferred to the inner mitochondrial membrane to continue cardiolipin synthesis. Fourth, magnesium-dependent phosphatidate cytidylyltransferase catalyzes the conversion of PA into CDP-diacylglycerol. Fifth, CDP-diacylglycerol--glycerol-3-phosphate 3-phosphatidyltransferase synthesizes phosphatidylglycerophosphate (PGP). Sixth, phosphatidylglycerophosphatase and protein-tyrosine phosphatase dephosphorylates PGP to form phosphatidylglycerol (PG). Last, cardiolipin synthase catalyzes the synthesis of cardiolipin by transferring a phosphatidyl group from a second CDP-diacylglycerol to PG. It requires a divalent metal cation cofactor.

Reactions among these elements
1. Dihydroxyacetone phosphate + NADH => Glycerol 3-phosphate + NAD; catalysed by Glycerol-3-phosphate dehydrogenase [NAD(+)], cytoplasmic (Gpd1)
2. LysoPA(16:0/0:0) + Stearidonoyl-CoA => Coenzyme A + PA(16:0/18:4(6Z,9Z,12Z,15Z)); catalysed by 1-Acyl-sn-glycerol-3-phosphate acyltransferase epsilon

Proteins
Glycerol-3-phosphate dehydrogenase [NAD(+)], cytoplasmic (Gpd1, P13707); Glycerol-3-phosphate dehydrogenase [NAD(+)], cytoplasmic (Gpd1, Q5DTS5); 1-Acyl-sn-glycerol-3-phosphate acyltransferase epsilon (Agpat5, Q9D1E8); 1-acyl-sn-glycerol-3-phosphate acyltransferase epsilon (Agpat5, Q8CGN6); Phosphatidate cytidylyltransferase 2 (Cds2, Q99L43); Phosphatidate cytidylyltransferase 2 (Cds2, Q6NSU1); CDP-diacylglycerol--glycerol-3-phosphate 3-phosphatidyltransferase, mitochondrial (Pgs1, Q8BHF7); CDP-diacylglycerol--glycerol-3-phosphate 3-phosphatidyltransferase, mitochondrial (Pgs1, Q8R4R7); Phosphatidylglycerophosphatase and protein-tyrosine phosphatase 1 (Ptpmt1, Q66GT5); Phosphatidylglycerophosphatase and protein-tyrosine phosphatase 1 (Ptpmt1, Q9D622); Glycerol-3-phosphate acyltransferase; Cardiolipin synthase

Genes in the diagram
Gpam, Crls1

Metabolites
CDP-DG(18:0/22:6(4Z,7Z,10Z,13Z,16Z,19Z)); Coenzyme A; Cytidine monophosphate; Cytidine triphosphate; Dihydroxyacetone phosphate; Glycerol 3-phosphate; Hydrogen Ion; LysoPA(16:0/0:0); NAD; NADH; PA(16:0/18:4(6Z,9Z,12Z,15Z)); PG(16:0/16:0); Phosphate; Pyrophosphate; Stearidonoyl-CoA; Water

References
PMID 3027100, PMID 3755721, PMID 3015943, PMID 1721057, PMID 16682971, PMID 16141072